Dioxin degradation in Sphaerochaeta pleomorpha (strain ATCC BAA-1885 / DSM 22778 / Grapes)
Subsystem of Path2Models BMID000000141182, a genome-scale metabolic model of Sphaerochaeta pleomorpha (strain ATCC BAA-1885 / DSM 22778 / Grapes). It holds 1 reaction and 1 gene.
The model assigns no subsystems; reactions are grouped by the KEGG pathway of their KEGG reaction, so a group may be only a fragment of its pathway. Arrows are two-way because the pipeline did not curate directions.

1. acetaldehyde:NAD+ oxidoreductase (CoA-acetylating) (MNXR353_i), EC 1.2.1.10
   H(+) + NADH(2-) + acetyl-CoA(4-) <=> CoA + acetaldehyde + NAD(+)  (intracellular)
   Genes: SpiGrapes_1027
   KEGG R00228